# Cardiolipin Biosynthesis CL(a-13:0/14:0/a-15:0/a-21:0) (SMP0230703)

Organism: Homo sapiens
Category: Metabolite Pathway / Metabolic

## Summary
Cardiolipin (CL) is an important component of the inner mitochondrial membrane where it constitutes about 20% of the total lipid composition. It is essential for the optimal function of numerous enzymes that are involved in mitochondrial energy metabolism (Wikipedia). Cardiolipin biosynthesis occurs mainly in the mitochondria, but there also exists an alternative synthesis route for CDP-diacylglycerol that takes place in the endoplasmic reticulum. This second route may supplement this pathway. All membrane-localized enzymes are coloured dark green in the image. First, dihydroxyacetone phosphate (or glycerone phosphate) from glycolysis is used by the cytosolic enzyme glycerol-3-phosphate dehydrogenase [NAD(+)] to synthesize sn-glycerol 3-phosphate. Second, the mitochondrial outer membrane enzyme glycerol-3-phosphate acyltransferase esterifies an acyl-group to the sn-1 position of sn-glycerol 3-phosphate to form 1-acyl-sn-glycerol 3-phosphate (lysophosphatidic acid or LPA). Third, the enzyme 1-acyl-sn-glycerol-3-phosphate acyltransferase converts LPA into phosphatidic acid (PA or 1,2-diacyl-sn-glycerol 3-phosphate) by esterifying an acyl-group to the sn-2 position of the glycerol backbone. PA is then transferred to the inner mitochondrial membrane to continue cardiolipin synthesis. Fourth, magnesium-dependent phosphatidate cytidylyltransferase catalyzes the conversion of PA into CDP-diacylglycerol. Fifth, CDP-diacylglycerol--glycerol-3-phosphate 3-phosphatidyltransferase synthesizes phosphatidylglycerophosphate (PGP). Sixth, phosphatidylglycerophosphatase and protein-tyrosine phosphatase dephosphorylates PGP to form phosphatidylglycerol (PG). Last, cardiolipin synthase catalyzes the synthesis of cardiolipin by transferring a phosphatidyl group from a second CDP-diacylglycerol to PG. It requires a divalent metal cation cofactor.

## Proteins
Glycerol-3-phosphate dehydrogenase [NAD(+)], cytoplasmic (GPD1, P21695); 1-Acyl-sn-glycerol-3-phosphate acyltransferase epsilon (AGPAT5, Q9NUQ2); Phosphatidate cytidylyltransferase 2 (CDS2, O95674); CDP-diacylglycerol--glycerol-3-phosphate 3-phosphatidyltransferase, mitochondrial (PGS1, Q32NB8); Phosphatidylglycerophosphatase and protein-tyrosine phosphatase 1 (PTPMT1, Q8WUK0); Cardiolipin synthase (CRLS1, Q9UJA2); Glycerol-3-phosphate acyltransferase

## Genes in the diagram
GPAM

## Metabolites
Anteisotridecanoyl-CoA; CDP-DG(a-15:0/a-21:0); Coenzyme A; Cytidine monophosphate; Cytidine triphosphate; Dihydroxyacetone phosphate; Glycerol 3-phosphate; Hydrogen Ion; LysoPA(a-13:0/0:0); NAD; NADH; PG(16:0/16:0); Phosphate; Pyrophosphate; Tetradecanoyl-CoA ; Water

## Reactions among these elements
1. Dihydroxyacetone phosphate + NADH => Glycerol 3-phosphate + NAD; catalysed by Glycerol-3-phosphate dehydrogenase [NAD(+)], cytoplasmic (GPD1)
2. Anteisotridecanoyl-CoA + Glycerol 3-phosphate => Coenzyme A + LysoPA(a-13:0/0:0); catalysed by Glycerol-3-phosphate acyltransferase (GPAM)

## References
PMID 16678169, PMID 21173190, PMID 22409430, PMID 18238778, PMID 16460752, PMID 24549054, PMID 7772607, PMID 14702039, PMID 17974005